Pathway: Integrated stress response (ISR) signaling pathway - Nocardioides sp. JQ2195
KEGG pathway noca04156
Organism: Nocardioides sp. JQ2195 (Prokaryotes > Bacteria > Actinomycetota > Nocardioides)
Projected from a reference pathway through KEGG orthologs, so not all of it need apply to this organism.
Only part of this genome's gene assignments is listed here.
Class: Cellular Processes > Cell growth and death

Genes
dnaK (ncot_01390): molecular chaperone DnaK [K04043]
groL (ncot_03245): chaperonin GroEL [K04077; EC 5.6.1.7]
groL (ncot_03805): chaperonin GroEL [K04077; EC 5.6.1.7]
